output_orthofinder_from_UTI89 (PaulineGHG/aucomana): L-Ndelta-acetylornithine biosynthesis
Organism: an organism or community that the file does not name
3 reactions and 3 genes.

1. Ornithine--oxo-glutarate aminotransferase
   L-ornithine + 2-oxoglutarate <-> L-glutamate + L-glutamate-5-semialdehyde  (cytosol)
   Genes: ECIAI1_3220

2. glutamate 5-kinase
   L-glutamate + ATP -> γ-L-glutamyl 5-phosphate + ADP  (cytosol)
   Genes: ECIAI1_0281

3. gamma-glutamyl phosphate reductase
   γ-L-glutamyl 5-phosphate + NADPH + H+ -> NADP+ + L-glutamate-5-semialdehyde + phosphate  (cytosol)
   Genes: ECIAI1_0282

Genes: ECIAI1_0281, ECIAI1_0282, ECIAI1_3220